Cardiolipin Biosynthesis CL(16:0/18:2(9Z,11Z)/a-21:0/a-25:0) (SMP0280797)

Organism: Mus musculus
Category: Metabolite Pathway / Metabolic

Summary:
Cardiolipin (CL) is an important component of the inner mitochondrial membrane where it constitutes about 20% of the total lipid composition. It is essential for the optimal function of numerous enzymes that are involved in mitochondrial energy metabolism (Wikipedia). Cardiolipin biosynthesis occurs mainly in the mitochondria, but there also exists an alternative synthesis route for CDP-diacylglycerol that takes place in the endoplasmic reticulum. This second route may supplement this pathway. All membrane-localized enzymes are coloured dark green in the image. First, dihydroxyacetone phosphate (or glycerone phosphate) from glycolysis is used by the cytosolic enzyme glycerol-3-phosphate dehydrogenase [NAD(+)] to synthesize sn-glycerol 3-phosphate. Second, the mitochondrial outer membrane enzyme glycerol-3-phosphate acyltransferase esterifies an acyl-group to the sn-1 position of sn-glycerol 3-phosphate to form 1-acyl-sn-glycerol 3-phosphate (lysophosphatidic acid or LPA). Third, the enzyme 1-acyl-sn-glycerol-3-phosphate acyltransferase converts LPA into phosphatidic acid (PA or 1,2-diacyl-sn-glycerol 3-phosphate) by esterifying an acyl-group to the sn-2 position of the glycerol backbone. PA is then transferred to the inner mitochondrial membrane to continue cardiolipin synthesis. Fourth, magnesium-dependent phosphatidate cytidylyltransferase catalyzes the conversion of PA into CDP-diacylglycerol. Fifth, CDP-diacylglycerol--glycerol-3-phosphate 3-phosphatidyltransferase synthesizes phosphatidylglycerophosphate (PGP). Sixth, phosphatidylglycerophosphatase and protein-tyrosine phosphatase dephosphorylates PGP to form phosphatidylglycerol (PG). Last, cardiolipin synthase catalyzes the synthesis of cardiolipin by transferring a phosphatidyl group from a second CDP-diacylglycerol to PG. It requires a divalent metal cation cofactor.

References:
PMID 3027100, PMID 3755721, PMID 3015943, PMID 1721057, PMID 16682971, PMID 16141072